A KEGG organism pathway
Organism: Mycoplasmopsis fermentans JER (Prokaryotes > Bacteria > Mycoplasmatota > Mycoplasmopsis)
The steps and any description are KEGG's general ones. This genome's genes are matched to them by orthology.

## Reactions
- Adenylyl-[sulfur-carrier protein] => Thiocarboxy-[sulfur-carrier protein]. [Enzyme]-S-sulfanylcysteine + Adenylyl-[sulfur-carrier protein] + Reduced acceptor <=> AMP + Thiocarboxy-[sulfur-carrier protein] + [Enzyme]-cysteine + Acceptor (R07461, EC 2.8.1.4). Catalysed by tRNA uracil 4-sulfurtransferase: thiI (MFE_06300).
- Thiamin monophosphate => Thiamine. Thiamin monophosphate + H2O <=> Thiamine + Orthophosphate (R02135, EC 3.1.3.100). Catalysed by ribosome biogenesis GTPase / thiamine phosphate phosphatase: engC (MFE_07380).
- Thiamin diphosphate => Thiamin monophosphate. Thiamin diphosphate + H2O <=> Thiamin monophosphate + Orthophosphate (R00615, EC 3.6.1.-). Catalysed by ribosome biogenesis GTPase / thiamine phosphate phosphatase: engC.
- Thiamin diphosphate => Thiamin triphosphate. Thiamin diphosphate + ADP <=> Thiamin triphosphate + AMP (R11319, EC 2.7.4.3). Catalysed by adenylate kinase: adk (MFE_06260).

Name of this pathway: Thiamine metabolism - Mycoplasmopsis fermentans JER
KEGG pathway mfr00730
Class: Metabolism > Metabolism of cofactors and vitamins
